One subsystem of AGORA2 Porphyromonadaceae nov ERR2221202, a genome-scale metabolic model of Porphyromonadaceae nov ERR2221202, version 2.01: 17 reactions and 15 genes.
Reactions are grouped by the subsystem they have in other AGORA2 strains.

1. 5-deoxyadenosine nuclosidase
   5-Deoxyadenosine + H2O => 5-deoxyribose + Adenine  (cytoplasm)

2. acetylglutamate kinase, EC 2.7.2.8
   N-acetyl-L-glutamate(2-) + ATP => N-acetyl-L-gamma-glutamyl phosphate(3-) + ADP  (cytoplasm)
   Genes: ERR2221202.contigs.RAST.CDS.1217

3. N-acetylornithine carbamoyltransferase, EC 2.1.3.9
   N(2)-acetyl-L-ornithine + Carbamoyl phosphate => N-Acetyl-L-citrulline + phosphate  (cytoplasm)
   Genes: ERR2221202.contigs.RAST.CDS.581

4. acetylornithine transaminase, EC 2.6.1.11
   N(2)-acetyl-L-ornithine + 2-Oxoglutarate <=> 2-acetamido-5-oxopentanoate + L-glutamate  (cytoplasm)
   Genes: ERR2221202.contigs.RAST.CDS.1903

5. glutamate 5-kinase, EC 2.7.2.11
   ATP + L-glutamate => ADP + L-Glutamate 5-phosphate  (cytoplasm)
   Genes: ERR2221202.contigs.RAST.CDS.36

6. Glutamate-5-semialdehyde dehydrogenase, reversible, EC 1.2.1.41
   L-Glutamate 5-phosphate + H+ + NADPH <=> L-Glutamate 5-semialdehyde + NADP+ + phosphate  (cytoplasm)
   Genes: ERR2221202.contigs.RAST.CDS.38

7. amidase, EC 3.5.1.4
   4-Guanidinobutanamide + H2O => 4-Guanidinobutanoate + Ammonium  (cytoplasm)
   Genes: ERR2221202.contigs.RAST.CDS.761 or ERR2221202.contigs.RAST.CDS.2515

8. amidase, EC 3.5.1.4
   H2O + 2-Phenylacetamide => Ammonium + phenylacetate  (cytoplasm)
   Genes: ERR2221202.contigs.RAST.CDS.2515 or ERR2221202.contigs.RAST.CDS.761

9. amidase, EC 3.5.1.4
   Acetamide + H2O => Acetate + Ammonium  (cytoplasm)
   Genes: ERR2221202.contigs.RAST.CDS.2515 or ERR2221202.contigs.RAST.CDS.761

10. amidase, EC 3.5.1.4
   Acrylamide + H2O => acrylate + Ammonium  (cytoplasm)
   Genes: ERR2221202.contigs.RAST.CDS.2515 or ERR2221202.contigs.RAST.CDS.761

11. arginine decarboxylase, EC 4.1.1.19
   L-arginine + H+ => agmatinium(2+) + CO2  (cytoplasm)
   Genes: ERR2221202.contigs.RAST.CDS.806

12. Agmantine deiminase, EC 3.5.3.12
   agmatinium(2+) + H2O => N-Carbamoylputrescine + Ammonium  (cytoplasm)
   Genes: ERR2221202.contigs.RAST.CDS.762

13. L-Erythro-4-Hydroxyglutamate:2-Oxoglutarate Aminotransferase, EC 2.6.1.1
   2-Oxoglutarate + erythro-4-hydroxy-L-glutamate(1-) => 4-hydroxy-2-oxoglutarate(2-) + L-glutamate  (cytoplasm)
   Genes: ERR2221202.contigs.RAST.CDS.1784 or ERR2221202.contigs.RAST.CDS.2426 or ERR2221202.contigs.RAST.CDS.1993

14. 2-dehydro-3-deoxy-phosphogluconate aldolase, EC 4.1.2.14
   4-hydroxy-2-oxoglutarate(2-) <=> glyoxylate + Pyruvate  (cytoplasm)
   Genes: ERR2221202.contigs.RAST.CDS.2699 and ERR2221202.contigs.RAST.CDS.2699

15. methylthioadenosine nucleosidase, EC 3.2.2.16
   5-Methylthioadenosine + H2O => 5-Methylthio-D-ribose + Adenine  (cytoplasm)
   Genes: ERR2221202.contigs.RAST.CDS.920 and ERR2221202.contigs.RAST.CDS.920

16. L-ProlineNADP+ 5-oxidoreductase, EC 1.5.1.2
   NADP+ + L-proline <=> 1-Pyrroline-5-carboxylate + 2 H+ + NADPH  (cytoplasm)
   Genes: ERR2221202.contigs.RAST.CDS.1902

17. L-ProlineNAD+ 5-Oxidoreductase, EC 1.5.1.2, 1.5.99.8
   NAD+ + L-proline => 1-Pyrroline-5-carboxylate + 2 H+ + NADH  (cytoplasm)
   Genes: ERR2221202.contigs.RAST.CDS.1902

Subsystem: Arginine and proline metabolism